iGC535_Phenol (abzuniga22/gem3): Metabolite Repair
Organism: Nitrosomonas europaea
4 reactions and 1 gene.

1. NADH hydratase
   H2O + Nicotinamide adenine dinucleotide - reduced -> (R)-NADHX  (cytosol)
   Genes: (spontaneous) or (ALW85_RS01725)
   Note: Reaction included by getModelFromHomology

2. NADH hydratase
   H2O + Nicotinamide adenine dinucleotide - reduced -> Adenosine 5'-(3-{5-[(2S)-5-carbamoyl-2-hydroxy-3,4-dihydropyridin-1-yl]-5-deoxy-?-D-ribofuranosyl} dihydrogen diphosphate)  (cytosol)
   Genes: (spontaneous) or (ALW85_RS01725)
   Note: Reaction included by getModelFromHomology

3. NADPH hydratase
   H2O + Nicotinamide adenine dinucleotide phosphate - reduced -> (R)-NADPHX  (cytosol)
   Genes: (spontaneous) or (ALW85_RS01725)
   Note: Reaction included by getModelFromHomology

4. NADPH hydratase
   H2O + Nicotinamide adenine dinucleotide phosphate - reduced -> (S)-NADPHX  (cytosol)
   Genes: (ALW85_RS01725) or (spontaneous)
   Note: Reaction included by getModelFromHomology